A KEGG organism pathway
Organism: Methanococcus maripaludis DSM 2067 (Prokaryotes > Archaea > Methanobacteriota > Methanococcus)
Genes are placed on KEGG's reference pathway by orthology. The organism may not use every step.

## Reactions
* L-Glutamate => L-Glutamine. ATP + L-Glutamate + Ammonia <=> ADP + Orthophosphate + L-Glutamine (R00253, EC 6.3.1.2). Catalysed by glutamine synthetase: glnA (MMJJ_16390).
* L-Glutamine => Ammonia + L-Glutamate. L-Glutamine + H2O <=> L-Glutamate + Ammonia (R00256, EC 3.5.1.2, 6.3.5.5). Catalysed by carbamoyl-phosphate synthase large subunit: carB (MMJJ_18410); carbamoyl-phosphate synthase small subunit: carA (MMJJ_12470); phosphoribosylformylglycinamidine synthase subunit PurQ / glutaminase: purL_3 (MMJJ_09060).
* L-Glutamine => Carbamoyl phosphate. 2 ATP + L-Glutamine + HCO3- + H2O <=> 2 ADP + Orthophosphate + L-Glutamate + Carbamoyl phosphate (R00575, EC 6.3.5.5). Catalysed by carbamoyl-phosphate synthase large subunit: carB; carbamoyl-phosphate synthase small subunit: carA.
* L-Glutamine => D-Glucosamine 6-phosphate. L-Glutamine + D-Fructose 6-phosphate <=> L-Glutamate + D-Glucosamine 6-phosphate (R00768, EC 2.6.1.16). Catalysed by glutamine---fructose-6-phosphate transaminase (isomerizing): glmS (MMJJ_11520).
* L-Glutamine => 5-Phosphoribosylamine. 5-Phosphoribosylamine + Diphosphate + L-Glutamate <=> L-Glutamine + 5-Phospho-alpha-D-ribose 1-diphosphate + H2O (R01072, EC 2.4.2.14). Catalysed by amidophosphoribosyltransferase: purF (MMJJ_17000).
* Pyruvate => L-Alanine. L-Alanine + NAD+ + H2O <=> Pyruvate + Ammonia + NADH + H+ (R00396, EC 1.4.1.1). Catalysed by alanine dehydrogenase: ald (MMJJ_13250).
* L-Aspartate <=> Oxaloacetate. L-Aspartate + 2-Oxoglutarate <=> Oxaloacetate + L-Glutamate (R00355, EC 2.6.1.1). Catalysed by aspartate aminotransferase: MMJJ_17770.
* L-Aspartate <=> L-Asparagine. ATP + L-Aspartate + L-Glutamine + H2O <=> AMP + Diphosphate + L-Asparagine + L-Glutamate (R00578, EC 6.3.5.4). Catalysed by asparagine synthase (glutamine-hydrolysing): asnB (MMJJ_00730).
* L-Aspartate => N6-(1,2-Dicarboxyethyl)-AMP. GTP + IMP + L-Aspartate <=> GDP + Orthophosphate + N6-(1,2-Dicarboxyethyl)-AMP (R01135, EC 6.3.4.4). Catalysed by adenylosuccinate synthase: purA (MMJJ_14070).
* N6-(1,2-Dicarboxyethyl)-AMP => Fumarate. N6-(1,2-Dicarboxyethyl)-AMP <=> Fumarate + AMP (R01083, EC 4.3.2.2). Catalysed by adenylosuccinate lyase: purB (MMJJ_00200).
* L-Aspartate => N-Carbamoyl-L-aspartate. Carbamoyl phosphate + L-Aspartate <=> Orthophosphate + N-Carbamoyl-L-aspartate (R01397, EC 2.1.3.2). Catalysed by aspartate carbamoyltransferase catalytic subunit: pyrB (MMJJ_11730); aspartate carbamoyltransferase regulatory subunit: pyrI (MMJJ_17410).
* L-Aspartate => N-(L-Arginino)succinate. ATP + L-Citrulline + L-Aspartate <=> AMP + Diphosphate + N-(L-Arginino)succinate (R01954, EC 6.3.4.5). Catalysed by argininosuccinate synthase: argG (MMJJ_10210).
* N-(L-Arginino)succinate => Fumarate. N-(L-Arginino)succinate <=> Fumarate + L-Arginine (R01086, EC 4.3.2.1). Catalysed by argininosuccinate lyase: argH1 (MMJJ_10870).

## Compounds on the reference map, across all species
Ammonia; Pyruvate; L-Glutamate; 2-Oxoglutarate; Oxaloacetate; L-Alanine; Succinate; L-Aspartate; L-Glutamine; Fumarate; L-Asparagine; Citrate; Carbamoyl phosphate; Succinate semialdehyde; 4-Aminobutanoate; D-Glucosamine 6-phosphate; D-Aspartate; N-Carbamoyl-L-aspartate; 2-Oxoglutaramate; N-Acetyl-L-aspartate; 2-Oxosuccinamate; 5-Phosphoribosylamine; N-(L-Arginino)succinate; N6-(1,2-Dicarboxyethyl)-AMP; (S)-1-Pyrroline-5-carboxylate; N-Acetylaspartylglutamate; beta-Citryl-L-glutamate; N-Acetylaspartylglutamylglutamate

This pathway is Alanine, aspartate and glutamate metabolism - Methanococcus maripaludis DSM 2067.
KEGG pathway mmad00250
Class: Metabolism > Amino acid metabolism

## Related pathways
* Glycolysis / Gluconeogenesis; Citrate cycle (TCA cycle); Arginine biosynthesis; Purine metabolism; Pyrimidine metabolism; Glycine, serine and threonine metabolism; Monobactam biosynthesis; Lysine biosynthesis; Arginine and proline metabolism; Histidine metabolism; beta-Alanine metabolism; D-Amino acid metabolism; Glutathione metabolism; Amino sugar and nucleotide sugar metabolism; Pyruvate metabolism; Glyoxylate and dicarboxylate metabolism; Butanoate metabolism; C5-Branched dibasic acid metabolism; Nicotinate and nicotinamide metabolism; Pantothenate and CoA biosynthesis; Porphyrin metabolism; Nitrogen metabolism
